6-hydroxymethyl-dihydropterin diphosphate biosynthesis I in an organism or community that the file does not name
Subsystem of bin_006 (David-Lee86/min-com-choc), a genome-scale metabolic model of an organism or community that the file does not name. It holds 5 reactions and 4 genes.

reaction | equation | compartment | EC | gene rule | PMID
GTP-CYCLOHYDRO-I-RXN: GTP 7,8-8,9-dihydrolase | GTP + H2O → H+ + formate + 7,8-dihydroneopterin 3'-triphosphate | cytosol | - | bin_006_contig9_281342_282007_- | -
H2NEOPTERINP3PYROPHOSPHOHYDRO-RXN: Dihydroneopterin triphosphate pyrophosphatase | 7,8-dihydroneopterin 3'-triphosphate + H2O → H+ + 7,8-dihydroneopterin 3'-phosphate + diphosphate | cytosol | - | bin_006_contig9_18311_18643_- | -
DIHYDRONEOPTERIN-MONO-P-DEPHOS-RXN: Dihydroneopterin monophosphate dephosphorylase | 7,8-dihydroneopterin 3'-phosphate + H2O → D-erythro-7,8-dihydroneopterin + phosphate | cytosol | - | - | -
H2NEOPTERINALDOL-RXN: 2-Amino-4-hydroxy-6-(D-erythro-1,2,3-trihydroxypropyl)-7,8- | D-erythro-7,8-dihydroneopterin → glycolaldehyde + 6-(hydroxymethyl)-7,8-dihydropterin | cytosol | - | bin_006_contig49_13302_13709_+ | -
H2PTERIDINEPYROPHOSPHOKIN-RXN: ATP:2-amino-4-hydroxy-6-hydroxymethyl-7,8-dihydropteridine | 6-(hydroxymethyl)-7,8-dihydropterin + ATP → H+ + (7,8-dihydropterin-6-yl)methyl diphosphate + AMP | cytosol | - | bin_006_contig64_367512_367991_- | -